phosphopantothenate biosynthesis I in Megasphaera sp. MJR8396C
Subsystem of 2775506928_genes (wtscott31/megasphaera-mjr8396c-gem), a genome-scale metabolic model of Megasphaera sp. MJR8396C. It holds 6 reactions and 3 genes.

1. 2-dehydropantoate formaldehyde-lyase (3-methyl-2-oxobutanoate-forming) (rxn00905_c0), EC 2.1.2.11
   Formaldehyde + 3-Methyl-2-oxobutanoate => 2-Dehydropantoate  (cytosol)
   Genes: 2776383021
   KEGG R01216; MetaNetX MNXR94792

2. 5,10-Methylenetetrahydrofolate:3-methyl-2-oxobutanoate hydroxymethyltransferase (rxn00912_c0), EC 2.1.2.11
   H2O + 5-10-Methylenetetrahydrofolate + 3-Methyl-2-oxobutanoate <=> Tetrahydrofolate + 2-Dehydropantoate  (cytosol)
   Genes: 2776383021
   KEGG R01226; MetaNetX MNXR101702

3. (R)-Pantoate:beta-alanine ligase (AMP-forming) (rxn01791_c0), EC 6.3.2.1
   ATP + beta-Alanine + Pantoate => PPi + 2 H+ + AMP + PAN  (cytosol)
   Genes: 2776381942
   KEGG R02473; MetaNetX MNXR102345

4. ATP:pantothenate 4'-phosphotransferase (rxn12510_c0), EC 2.7.1.33
   ATP + PAN => H+ + ADP + 4-phosphopantothenate  (cytosol)
   Genes: 2776381558
   KEGG R03018; MetaNetX MNXR103050

5. ATP:pantothenate 4'-phosphotransferase (rxn02128_c0), EC 2.7.1.33
   ATP + Pantetheine => H+ + ADP + Phosphopantetheine  (cytosol)
   Genes: 2776381558
   KEGG R02971; MetaNetX MNXR95885

6. ATP:pantothenate 4'-phosphotransferase (rxn03047_c0), EC 2.7.1.33
   ATP + N-Pantothenoylcysteine => H+ + ADP + (R)-4'-Phosphopantothenoyl-L-cysteine  (cytosol)
   Genes: 2776381558
   KEGG R04391; MetaNetX MNXR95866

Genes: 2776383021, 2776381942, 2776381558